Fatty Acid Degradation in Cutibacterium acnes HL096PA1
Subsystem of 1134454.3 (emmamglass/ProbioticsAndWomensHealth), a genome-scale metabolic model of Cutibacterium acnes HL096PA1. It holds 7 reactions and 12 genes.
The model file names no subsystems; reactions are grouped by the subsystem or pathway that their identifiers have in BiGG, VMH, KEGG or MetaCyc, so a group may be only a fragment of its pathway.
The model names genes by KEGG entries, such as cdo:CDOO_09020. These are probably homologs, not this organism's own genes.

reaction | equation | compartment | EC | gene rule | PMID
rxn31412_c: Butanoyl-CoA:oxygen 2-oxidoreductase | Butyryl-CoA + FAD ⇌ Crotonyl-CoA + FADH2 | cytosol | 1.3.3.6, 1.3.8.1, 1.3.99.- | cdo:CDOO_09020 or fnu:FN1424 or gtn:GTNG_3338 | -
rxn34630_c: Probable Enoyl-Coa Hydratase/Isomerase | H2O + Crotonyl-CoA ⇌ (S)-3-Hydroxybutyryl-CoA | cytosol | 4.2.1.-, 4.2.1.17, 4.2.1.55 | dex:HWD60_13890 or pak:HMPREF0675_4955 | -
rxn31441_c: Lauroyl-CoA:(acceptor) 2,3-oxidoreductase | (2E)-Dodecenoyl-CoA + FADH2 → Lauroyl-CoA + FAD | cytosol | 1.3.3.6, 1.3.99.-, 1.3.99.13 | cdo:CDOO_09020 | -
rxn31439_c: Octanoyl-CoA:oxygen 2-oxidoreductase | (2E)-Octenoyl-CoA + FADH2 → Octanoyl-CoA + FAD | cytosol | 1.3.3.6, 1.3.99.-, 1.3.99.13 | cdo:CDOO_09020 | -
rxn31451_c: Decanoyl-CoA:(acceptor) 2,3-oxidoreductase | (2E)-Decenoyl-CoA + FADH2 → Decanoyl-CoA + FAD | cytosol | 1.3.3.6, 1.3.99.-, 1.3.99.13 | cdo:CDOO_09020 | -
rxn05871_c: primary_alcohol:NAD+ oxidoreductase | 1-Alcohol + NAD ⇌ RCHO + NADH + H+ | cytosol | 1.1.1.1, 1.1.1.71 | msg:MSMEI_6651 or kra:Krad_2224 or wei:EQG49_11970 or reh:H16_B1699 or bul:BW21_1944 or pac:PPA0539 | -
rxn15053_c: Aldehyde:NAD+ oxidoreductase | H2O + NAD + RCHO ⇌ Fatty acid + NADH + 2 H+ | cytosol | 1.2.1.3, 1.2.1.5 | sld:T261_0279 | -